One subsystem of bin_169 (David-Lee86/min-com-choc), a genome-scale metabolic model of an organism or community that the file does not name: 4 reactions and 10 genes.

- D-fructuronate + NADH + H+ => D-mannonate + NAD+ in the cytosol. D-mannonate dehydrogenase, encoded by (bin_169_contig12_24581_26029_+) or (bin_169_contig76_33172_34662_-) or (bin_169_contig67_19436_20824_-) or (bin_169_contig32_30120_31580_+).
- D-mannonate => H2O + 2-dehydro-3-deoxy-D-gluconate in the cytosol. D-mannonate hydro-lyase, encoded by (bin_169_contig68_23016_23819_-) or (bin_169_contig76_34719_35897_-) or (bin_169_contig53_197653_198735_+).
- 2-dehydro-3-deoxy-D-gluconate + ATP => H+ + 2-dehydro-3-deoxy-D-gluconate 6-phosphate + ADP in the cytosol. ATP:2-dehydro-3-deoxy-D-gluconate 6-phosphotransferase, encoded by (bin_169_contig49_36141_37082_-) or (bin_169_contig47_77959_78891_+).
- 2-dehydro-3-deoxy-D-gluconate 6-phosphate => D-glyceraldehyde 3-phosphate + pyruvate in the cytosol. 2-dehydro-3-deoxy-D-gluconate-6-phosphate, encoded by bin_169_contig11_8032_8670_+.

Genes: bin_169_contig49_36141_37082_-, bin_169_contig47_77959_78891_+, bin_169_contig68_23016_23819_-, bin_169_contig76_34719_35897_-, bin_169_contig53_197653_198735_+, bin_169_contig12_24581_26029_+, bin_169_contig76_33172_34662_-, bin_169_contig67_19436_20824_-, bin_169_contig32_30120_31580_+, bin_169_contig11_8032_8670_+

Subsystem: D-fructuronate degradation